Nitrotoluene degradation in Desulfotalea psychrophila (strain LSv54 / DSM 12343)
Subsystem of Path2Models BMID000000140717, a genome-scale metabolic model of Desulfotalea psychrophila (strain LSv54 / DSM 12343). It holds 5 reactions and 9 genes.
The model assigns no subsystems; reactions are grouped by the KEGG pathway of their KEGG reaction, so a group may be only a fragment of its pathway. Arrows are two-way because the pipeline did not curate directions.

- 2,4,6-triaminotoluene <-> 2,4-Diamino-6-hydroxylaminotoluene in the intracellular. R08035 (EC 1.8.99.3), encoded by DP0797 or DP0798.
- 2,4-Diamino-6-nitrotoluene <-> 2,4-Diamino-6-hydroxylaminotoluene in the intracellular. R08034 (EC 1.12.7.2, 1.12.99.6, 1.2.7.1, 1.2.7.4, 1.2.99.2, 2.1.1.245), encoded by DP1199 or DP1200 or DP1201 or DP2532 or DP0574 or DP0575.
- H2O + 2-hydroxylamino-4,6-dinitrotoluene + 2 NAD(+) <-> 2 H(+) + 2 NADH(2-) + 2,4,6-trinitrotoluene in the intracellular. R08042 (EC 1.-.-.-), encoded by DP0728.
- 2 H(+) + 2 NADH(2-) + 2,4,6-trinitrotoluene <-> 4-hydroxylamino-2,6-dinitrotoluene + H2O + 2 NAD(+) in the intracellular. R08017 (EC 1.-.-.-), encoded by DP0728.
- 2 H(+) + 2,4,6-trinitrotoluene + 2 NADPH <-> 4-hydroxylamino-2,6-dinitrotoluene + H2O + 2 NADP(+) in the intracellular. R08014 (EC 1.-.-.-, 1.7.1.-), encoded by DP0728.

Genes: DP0797, DP0798, DP1199, DP1200, DP1201, DP2532, DP0574, DP0575, DP0728